# Cardiolipin Biosynthesis CL(14:0/14:1(9Z)/20:1(11Z)/24:0) (SMP0007796, PW008654)

Organism: Saccharomyces cerevisiae
Category: Metabolite Pathway / Metabolic

## Steps
1. Hydrogen Ion + Glycerone phosphate + NADPH => NADP + Glycerol 3-phosphate
2. (2E)-Hexadecenoyl-CoA + Glycerol 3-phosphate => Coenzyme A + 1-palmitoylglycerol 3-phosphate; catalyst: Glycerol-3-phosphate O-acyltransferase (GPT2, SCT1)
3. Palmityl-CoA + 1-palmitoylglycerol 3-phosphate => Coenzyme A + PA(14:0/14:1(9Z)); catalyst: oleoyl-CoA: lysophosphatidate acyltransferase (LOA1, ALE1, TGL4, SLC1, TGL5)
4. Transport: PA(14:0/14:1(9Z)) [Mitochondrial Outer Membrane] => PA(14:0/14:1(9Z)) [Inner Membrane]; transporter: Ups1/Mdm35p heterodimer (UPS1, MDM35)
5. Transport: PA(14:0/14:1(9Z)) [Endoplasmic Reticulum] => PA(14:0/14:1(9Z)) [Mitochondrial Outer Membrane]; transporter: ERMES COMPLEX (MMM1, MDM12, MDM10, MDM34)
6. PA(14:0/14:1(9Z)) + Cytidine triphosphate + Hydrogen Ion => CDP-DG(14:0/14:1(9Z)) + Pyrophosphate; catalyst: Phosphatidate cytidylyltransferase (CDS1, TAM41); EC 2.7.7.41
7. CDP-DG(14:0/14:1(9Z)) + Glycerol 3-phosphate => Cytidine monophosphate + PGP(16:0/16:0) + Hydrogen Ion; catalyst: CDP-diacylglycerol--glycerol-3-phosphate 3-phosphatidyltransferase (PGS1); EC 2.7.8.5
8. Water + PGP(16:0/16:0) => PG(16:0/16:0) + Phosphate; catalyst: Phosphatidylglycerophosphatase GEP4, mitochondrial (GEP4); EC 3.1.3.27
9. PG(16:0/16:0) + CDP-DG(20:1(11Z)/24:0) => Cytidine monophosphate + Hydrogen Ion + CL(14:0/14:1(9Z)/20:1(11Z)/24:0); catalyst: Cardiolipin synthase (CMP-forming) (CRD1); EC 2.7.8.41
10. CL(14:0/14:1(9Z)/20:1(11Z)/24:0) => CL(14:0/14:1(9Z)/20:1(11Z)/24:0) (the change is not specified)
11. CL(14:0/14:1(9Z)/20:1(11Z)/24:0) => 1-MLCL(0:0/16:0/16:0/16:0); catalyst: lipase Cldp1 (CENPK1137D_3078)
12. 1-MLCL(0:0/16:0/16:0/16:0) => 2-MLCL(16:0/16:0/16:0/0:0)
13. 2-MLCL(16:0/16:0/16:0/0:0) => 2-MLCL(16:0/16:0/16:0/0:0) (the change is not specified)
14. 2-MLCL(16:0/16:0/16:0/0:0) => CL(14:0/14:1(9Z)/20:1(11Z)/24:0); catalyst: transacylase Taz1p (CENPK1137D_1833)

## Proteins
Glycerol-3-phosphate O-acyltransferase 2 (GPT2, P36148); Glycerol-3-phosphate O-acyltransferase 1 (SCT1, P32784); acyl-CoA:lyso-phospholipid acyltransferase (ALE1, Q08548); Probable 1-acyl-sn-glycerol-3-phosphate acyltransferase (SLC1, P33333); Lipase 4 (TGL4, P36165); Lysophosphatidic acid:oleoyl-CoA acyltransferase 1 (LOA1, Q06508); Lipase 5 (TGL5, Q12043); CDP-diacylglycerol--glycerol-3-phosphate 3-phosphatidyltransferase (PGS1, P25578); Phosphatidate cytidylyltransferase, mitochondrial (TAM41, P53230); Phosphatidylglycerophosphatase GEP4, mitochondrial (GEP4, P38812); Protein UPS1, mitochondrial (UPS1, Q05776); Mitochondrial distribution and morphology protein 34 (MDM34, P53083); Phosphatidate cytidylyltransferase (CDS1, P38221); Mitochondrial distribution and morphology protein 35 (MDM35, O60200); Maintenance of mitochondrial morphology protein 1 (MMM1, P41800); Mitochondrial distribution and morphology protein 10 (MDM10, P18409); Mitochondrial distribution and morphology protein 12 (MDM12, Q92328); Cardiolipin synthase (CMP-forming) (CRD1, Q07560); lipase Cldp1 (CENPK1137D_3078, N1P9W4); transacylase Taz1p (CENPK1137D_1833, N1NWI7)

## Metabolites
(2E)-Hexadecenoyl-CoA; 1-MLCL(0:0/16:0/16:0/16:0); 1-palmitoylglycerol 3-phosphate; 2-MLCL(16:0/16:0/16:0/0:0); CDP-DG(14:0/14:1(9Z)); CDP-DG(20:1(11Z)/24:0); CL(14:0/14:1(9Z)/20:1(11Z)/24:0); Coenzyme A; Cytidine monophosphate; Cytidine triphosphate; Glycerol 3-phosphate; Glycerone phosphate; Hydrogen Ion; NADP; NADPH; PA(14:0/14:1(9Z)); PG(16:0/16:0); PGP(16:0/16:0); Palmityl-CoA; Phosphate; Pyrophosphate; Water

## Description
The biosynthesis of cardiolipin (CL) begins in the endoplasmic reticulum. Glycerone phosphate interacts with an NADPH resulting in the release of NADP and glycerol 3-phosphate. Glycerol 3-phosphate reacts with glycerol-3-phosphate O-acyltransferase resulting in the release of 1-acyl-sn-glycerol 3-phosphate (lysophosphatidic acid or LysoPA). The resulting compound reacts with an acyl-CoA via lysophosphatidate acyltransferase, resulting in the release of a phosphatidic acid (PA or 1,2-diacyl-sn-glycerol 3-phosphate). Phosphatidic acid is transported to the mitochondrial outer membrane. Once in, it gets transported into the mitochondrial inner membrane. The phosphatidic acid reacts with cytidine triphosphate through a phosphatidate cytidyltransferase resulting in the release of a CDP-diacylglycerol (CDP-DG). The resulting compound reacts with a glycerol 3-phosphate through a CDP-diacylglycerol-glycerol-3-phosphate 3-phosphatidyltransferase resulting in the release of cytidine monophosphate and phosphatidylglycerophosphate (PGP). PGP reacts with phosphatidylglycerophosphatase GEP4 resulting in the release of phosphatidylglycerol (PG). PG reacts with a CDP-DG through a cardiolipin synthase resulting in the release of CL and cytidine monophosphate. Cardiolipin remodelling begins with the removal of an acyl chain to form 1-monolysocardiolipin (1-MLCL) via the lipase Cld1p. This is followed by the enzyme Taz1p transferring an acyl chain from a phospholipid (e.g. phosphatidylcholine) to reform cardiolipin.

## References
PMID 8196651, PMID 7961476, PMID 15210723, PMID 7476212, PMID 8789261, PMID 9169874, PMID 11544256, PMID 8196765, PMID 24374639, PMID 7608137, PMID 1332308, PMID 8972579, PMID 8203164